One subsystem of Path2Models BMID000000142768, a genome-scale metabolic model of Chlamydia trachomatis L1/1322/p2: 9 reactions and 10 genes.
The model assigns no subsystems; reactions are grouped by the KEGG pathway of their KEGG reaction, so a group may be only a fragment of its pathway. Arrows are two-way because the pipeline did not curate directions.

1. alpha-D-Glucose 6-phosphate ketol-isomerase, EC 5.3.1.9
   beta-D-fructofuranose 6-phosphate(2-) <-> alpha-D-glucose 6-phosphate(2-)  (intracellular)
   Genes: L11322_00392 or MetaCyc_GJU4_399_MONOMER
   KEGG R02740

2. alpha-D-Glucose 1-phosphate 1,6-phosphomutase, EC 5.4.2.10, 5.4.2.2, 5.4.2.5, 5.4.2.6, 5.4.2.8
   alpha-D-glucose 6-phosphate(2-) <-> alpha-D-glucose 1-phosphate(2-)  (intracellular)
   Genes: MetaCyc_GJU4_309_MONOMER
   KEGG R00959

3. ATP:alpha-D-glucose-1-phosphate adenylyltransferase, EC 2.7.7.27
   H(+) + ATP + alpha-D-glucose 1-phosphate(2-) <-> diphosphate(3-) + ADP-D-glucose  (intracellular)
   Genes: L11322_00514 or MetaCyc_GJU4_519_MONOMER
   KEGG R00948

4. ADP-glucose:1,4-alpha-D-glucan 4-alpha-D-glucosyltransferase, EC 2.4.1.21
   linear maltodextrin + ADP <-> ADP-D-glucose + linear maltodextrin  (intracellular)
   Genes: L11322_00846
   KEGG R02421, R06049

5. 1,4-alpha-D-Glucan:1,4-alpha-D-glucan 6-alpha-D-(1,4-alpha-D-glucano)-transferase, EC 2.4.1.18
   linear maltodextrin <-> starch  (intracellular)
   Genes: L11322_00925
   KEGG R02110, R06186

6. 1,4-alpha-D-Glucan:orthophosphate alpha-D-glucosyltransferase, EC 2.4.1.1
   linear maltodextrin + alpha-D-glucose 1-phosphate(2-) <-> starch + phosphate  (intracellular)
   Genes: L11322_00254
   KEGG R02111, R06185

7. R09995
   alpha,alpha-trehalose <-> starch  (intracellular)
   Genes: L11322_00044
   KEGG R09995

8. 1,4-alpha-D-Glucan:1,4-alpha-D-glucan 4-alpha-D-glycosyltransferase, EC 2.4.1.25
   maltose <-> D-glucopyranose + linear maltodextrin  (intracellular)
   Genes: L11322_00088
   KEGG R05196, R06069

9. maltose glucohydrolase, EC 3.2.1.20
   maltose + H2O <-> 2 alpha-D-glucose  (intracellular)
   Genes: L11322_00088
   KEGG R00028, R06084

Genes: L11322_00392, MetaCyc_GJU4_399_MONOMER, L11322_00514, MetaCyc_GJU4_519_MONOMER, L11322_00925, L11322_00254, L11322_00088, L11322_00846, L11322_00044, MetaCyc_GJU4_309_MONOMER

Subsystem: Starch and sucrose metabolism